# DNA replication - Faecalibacterium duncaniae JCM 31915
KEGG pathway fdu03030
Organism: Faecalibacterium duncaniae JCM 31915 (Prokaryotes > Bacteria > Clostridia > Faecalibacterium)
The steps and any description are KEGG's general ones. This genome's genes are matched to them by orthology.
Class: Genetic Information Processing > Replication and repair

Genes
* GXM22_04590: 3'-5' exonuclease [K02342; EC 2.7.7.7]
* GXM22_07735: DNA polymerase III subunit alpha [K02337; EC 2.7.7.7]
* GXM22_06255: PolC-type DNA polymerase III [K03763; EC 2.7.7.7]
* dnaX (GXM22_09370): DNA polymerase III subunit gamma/tau [K02343; EC 2.7.7.7]
* GXM22_00090: hypothetical protein [K02341; EC 2.7.7.7]
* holA (GXM22_09980): DNA polymerase III subunit delta [K02340; EC 2.7.7.7]
* dnaN (GXM22_00010): DNA polymerase III subunit beta [K02338; EC 2.7.7.7]
* dnaB (GXM22_09450): replicative DNA helicase [K02314; EC 5.6.2.3]
* GXM22_10075: DNA primase [K02316; EC 2.7.7.101]
* ssb (GXM22_08270): single-stranded DNA-binding protein [K03111]
* GXM22_04615: single-stranded DNA-binding protein [K03111]
* rnhA (GXM22_09475): ribonuclease HI [K03469; EC 3.1.26.4]
* rnhB (GXM22_07845): ribonuclease HII [K03470; EC 3.1.26.4]
* polA (GXM22_10980): DNA polymerase I [K02335; EC 2.7.7.7]
* ligA (GXM22_07715): NAD-dependent DNA ligase LigA [K01972; EC 6.5.1.2]
